# Rhamnolipid Biosynthesis RL(10:0(3-OH)/14:1(3-OH,7Z)) (PW123714)

Organism: Pseudomonas aeruginosa
Category: Metabolic

## Reactions among these elements
1. 2 (3R)-3-Hydroxyacyl-[acyl-carrier protein]  + Water => HAA(10:0(3-OH)/14:1(3-OH,7Z)) + Hydrogen Ion + 2 [Acyl-carrier protein]; catalysed by Rhamnosyltransferase subunit A (rhlA)
2. Glucose 6-phosphate <=> Glucose 1-phosphate; catalysed by Phosphomannomutase/phosphoglucomutase (algC)
3. Thymidine 5'-triphosphate + Glucose 1-phosphate => dTDP-D-glucose + Pyrophosphate; catalysed by Glucose-1-phosphate thymidylyltransferase
4. dTDP-D-glucose => dTDP-4-dehydro-6-deoxy-D-glucose + Water; catalysed by dTDP-glucose 4,6-dehydratase
5. dTDP-4-dehydro-6-deoxy-D-glucose <=> dTDP-4-dehydro-β-L-rhamnose; catalysed by dTDP-4-dehydrorhamnose 3,5-epimerase (rmlC)
6. dTDP-4-dehydro-β-L-rhamnose + NADPH + Hydrogen Ion => NADP + dTDP-β-L-rhamnose; catalysed by dTDP-4-Dehydrorhamnose reductase, dTDP-4-dehydrorhamnose reductase

## Proteins
Phosphomannomutase/phosphoglucomutase (algC, P26276); dTDP-4-dehydrorhamnose 3,5-epimerase (rmlC, Q7AYQ8); dTDP-4-dehydrorhamnose 3,5-epimerase (rmlC, Q9HU21); 3-(3-Hydroxydecanoyloxy)decanoate synthase (rhlA, Q51559); Glucose-1-phosphate thymidylyltransferase; dTDP-glucose 4,6-dehydratase; dTDP-4-dehydrorhamnose reductase; Rhamnosyltransferase chain B; Rhamnosyltransferase 2

## Genes in the diagram
rmlA, rmlB, rmlD, rhlB, rhlC

## Metabolites
(3R)-3-Hydroxyacyl-[acyl-carrier protein] ; [ACP]; [Acyl-carrier protein]; diRL(10:0(3-OH)/14:1(3-OH,7Z)); dTDP-4-dehydro-6-deoxy-D-glucose; dTDP-4-dehydro-β-L-rhamnose; dTDP-D-glucose; dTDP-β-L-rhamnose; Fatty acid; Glucose 1-phosphate; Glucose 6-phosphate; HAA(10:0(3-OH)/14:1(3-OH,7Z)); Hydrogen Ion; Magnesium; monoRL(10:0(3-OH)/14:1(3-OH,7Z)); NAD; NADP; NADPH; Pyrophosphate; Thymidine 5'-triphosphate; Water

## Description
Rhamnolipids (RL) consist of a fatty acyl moiety composed of a 3-(3-hydroxyalkanoyloxy)alkaloid acid (HAA) and a sugar moiety composed of one or two rhamnose sugars. Rhamnolipids function as surfactants and virulence factors and are involved in biofilm formation and cell motility. The rhamnose sugar component is produced via the dTDP-L-rhamnose biosynthetic pathway which forms dTDP-L-rhamnose from glucose 6-phosphate (G6P) in five steps. First, glucose 6-phosphate is converted into glucose 1-phosphate (G1P) via the enzyme phosphoglucomutase (AlgC). Second, glucose 1-phosphate is converted into dTDP-D-glucose via the enzyme glucose-1-phosphate thymidylyltransferase (RmlA). Third, dTDP-D-glucose is converted into dTDP-4-dehydro-6-deoxy-D-glucose via the enzyme dTDP-glucose 4,6-dehydratase (RmlB). Fourth, dTDP-4-dehydro-6-deoxy-D-glucose is converted into dTDP-4-dehydro-L-rhamnose via the enzyme dTDP-4-dehydrorhamnose 3,5-epimerase (RmlC). Fifth, dTDP-4-dehydro-L-rhamnose is converted into dTDP-L-rhamnose via the enzyme dTDP-4-dehydrorhamnose reductase (RmlD). The HAA component is synthesized from 3-hydroxyacyl-[acyl-carrier protein] diverted from fatty acid biosynthesis via the enzyme 3-(3-hydroxydecanoyloxy)decanoate synthase (RhIA). The final step in rhamnolipid biosynthesis is the formation of the glycosidic link between the rhamnose sugar component and the HAA component. This is accomplished by two rhamnosyltransferases (RhlB and RhlC) which catalyze sequential glycosyl transfer reactions to first form mono-rhamnolipids (via RhIB) and then di-rhamnolipids (via RhIC). RHlA, RHlB, and RHlC are associated with the inner membrane.

## References
PMID 16160828, PMID 10521708, PMID 30919102, PMID 28599506, PMID 18326581